GPB:bin_000083 (msysbio/microbetag): Threonine and Lysine Metabolism
Organism: an organism or community that the file does not name
5 reactions and 5 genes.
The model file names no subsystems; reactions are grouped by the subsystem or pathway that their identifiers have in BiGG, VMH, KEGG or MetaCyc, so a group may be only a fragment of its pathway.

- L-Aspartate 4-semialdehyde + NADP+ + Phosphate <=> 4-Phospho-L-aspartate + H+ + NADPH in the cytosol. Aspartate-semialdehyde dehydrogenase (EC 1.2.1.11), encoded by GPB_bin_000083_GPB_bin_000083_contig_000001_1096. Rhea 24284, 24285; KEGG R02291; MetaNetX MNXR96039.
- L-Aspartate + ATP <=> 4-Phospho-L-aspartate + ADP in the cytosol. Aspartate kinase (EC 2.7.2.4), encoded by GPB_bin_000083_GPB_bin_000083_contig_000001_1493. Rhea 23776, 23777; KEGG R00480; MetaNetX MNXR96085.
- LL-2,6-Diaminoheptanedioate <=> Meso-2,6-Diaminoheptanedioate in the cytosol. Diaminopimelate epimerase (EC 5.1.1.7), encoded by GPB_bin_000083_GPB_bin_000083_contig_000001_999. Rhea 15393, 15394; KEGG R02735; MetaNetX MNXR97143.
- L-Aspartate 4-semialdehyde + Pyruvate => 2,3-Dihydrodipicolinate + 2 H2O + H+ in the cytosol. Dihydrodipicolinate synthase, encoded by GPB_bin_000083_GPB_bin_000083_contig_000001_1094. Rhea 14845, 14846; MetaNetX MNXR125801.
- 2,3-Dihydrodipicolinate + H+ + NADPH => NADP+ + 2,3,4,5-Tetrahydrodipicolinate in the cytosol. Dihydrodipicolinate reductase (NADPH) (EC 1.3.1.26), encoded by GPB_bin_000083_GPB_bin_000083_contig_000001_1092. MetaNetX MNXR134418.